GCF_041226065.1 (pascalaldo/bigg_models_data): PEP-dependent transporter
Organism: an organism or community that the file does not name
6 reactions and 24 genes.
The model file names no subsystems; reactions are grouped by the subsystem or pathway that their identifiers have in BiGG, VMH, KEGG or MetaCyc, so a group may be only a fragment of its pathway.

reaction | equation | compartment | EC | gene rule | PMID
CELLBpts_2 | Cellobiose [extracellular space] + 2 H+ [cytosol] + Phosphoenolpyruvate [cytosol] => Cellobiose 6 phosphate C12H21O14P [cytosol] + Pyruvate [cytosol] | several | - | CLOINNGCF_041226065_01050 or CLOINNGCF_041226065_03555 or (CLOINNGCF_041226065_01050 and CLOINNGCF_041226065_04145) or (CLOINNGCF_041226065_01320 and CLOINNGCF_041226065_03555 and CLOINNGCF_041226065_08355) or (CLOINNGCF_041226065_04145 and CLOINNGCF_041226065_10345 and CLOINNGCF_041226065_10350) | -
DACHpts | Diacetylchitobiose [extracellular space] + Phosphoenolpyruvate [cytosol] => Diacetylchitobiose-6-phosphate [cytosol] + Pyruvate [cytosol] | several | - | CLOINNGCF_041226065_13105 and CLOINNGCF_041226065_13110 and CLOINNGCF_041226065_13115 | -
FUCpts | L-fuculose [extracellular space] + Phosphoenolpyruvate [cytosol] => L-Fuculose 1-phosphate [cytosol] + Pyruvate [cytosol] | several | - | - | -
GLCADpts | Alpha D-glucose [extracellular space] + Phosphoenolpyruvate [cytosol] => Alpha-D-glucose 6 phosphate [cytosol] + Pyruvate [cytosol] | several | - | CLOINNGCF_041226065_01990 or CLOINNGCF_041226065_03845 or CLOINNGCF_041226065_14965 or CLOINNGCF_041226065_14980 or (CLOINNGCF_041226065_02000 and CLOINNGCF_041226065_12295) | -
SBTpts: D-sorbitol transport via PEP:Pyr PTS | Phosphoenolpyruvate [cytosol] + D-Sorbitol [extracellular space] => Pyruvate [cytosol] + D-Sorbitol 6-phosphate [cytosol] | several | - | (CLOINNGCF_041226065_07170 and CLOINNGCF_041226065_16710) or (CLOINNGCF_041226065_15180 and CLOINNGCF_041226065_19445 and CLOINNGCF_041226065_19450) or (CLOINNGCF_041226065_15150 and CLOINNGCF_041226065_19440 and CLOINNGCF_041226065_19445 and CLOINNGCF_041226065_19450) | -
TGTpts | Phosphoenolpyruvate [cytosol] + Tagatose [extracellular space] => Pyruvate [cytosol] + D-Tagatose 6-phosphate [cytosol] | several | - | CLOINNGCF_041226065_11460 | -